Cell Envelope Biosynthesis, Lipid A Biosynthesis in an organism or community that the file does not name
Subsystem of 17485 (SBRG/Pseudomonas_putida_GEMs), a genome-scale metabolic model of an organism or community that the file does not name. It holds 11 reactions and 8 genes.
The model file names no subsystems; reactions are grouped by the subsystem or pathway that their identifiers have in BiGG, VMH, KEGG or MetaCyc, so a group may be only a fragment of its pathway.

- ATP + Lipid A Disaccharide dode and decanoyl -> ADP + H+ + Lipid IV A pseudomonas 2 3 2 3 Bis beta hydroxydeca dodecayl D glucosaminyl 1 6 beta D glucosamine 1 4 bisphosphate in the cytosol. Tetraacyldisaccharide 4 kinase (EC 2.7.1.130), encoded by PP_1900.
- Dodecanoyl-ACP (n-C12:0ACP) + Lipid IV A pseudomonas 2 3 2 3 Bis beta hydroxydeca dodecayl D glucosaminyl 1 6 beta D glucosamine 1 4 bisphosphate -> Acyl carrier protein + Lipid IV A with laurate in the cytosol. Endotoxin Synthesis lauroyl transferase kdo independent, encoded by PP_0063.
- Dodecanoyl-ACP (n-C12:0ACP) + Lipid IV A with laurate -> Acyl carrier protein + Lipid A without kdo in the cytosol. Endotoxin Synthesis myristoyl transferase 2 kdo independent, encoded by PP_0063.
- CMP-3-deoxy-D-manno-octulosonate + Lipid IV A pseudomonas 2 3 2 3 Bis beta hydroxydeca dodecayl D glucosaminyl 1 6 beta D glucosamine 1 4 bisphosphate -> CMP + H+ + KDO lipid IV A pseudomonas in the cytosol. 3 deoxy D manno octulosonic acid transferase, encoded by PP_4928.
- CMP-3-deoxy-D-manno-octulosonate + KDO lipid IV A pseudomonas -> CMP + H+ + KDO 2 lipid IV A pseudomonas in the cytosol. 3 deoxy D manno octulosonic acid transferase, encoded by PP_4928.
- Dodecanoyl-ACP (n-C12:0ACP) + KDO 2 lipid IV A pseudomonas -> Acyl carrier protein + KDO 2 lipid IV A kt with laurate in the cytosol. Endotoxin Synthesis lauroyl transferase, encoded by PP_0063.
- Dodecanoyl-ACP (n-C12:0ACP) + KDO 2 lipid IV A kt with laurate -> Acyl carrier protein + KDO 2 lipid A in the cytosol. Endotoxin Synthesis myristoyl transferase, encoded by PP_0063.
- 2 2-Oxoglutarate + KDO 2 lipid A + 2 O2 -> 2 CO2 + KDO 2 lipid A hydroxilated + 2 Succinate in the cytosol. Kdo 2 hexa acyl lipid A hydroxylase, encoded by PP_2423 or PP_4570. MetaNetX MNXR101078.
- ADP-L-glycero-D-manno-heptose + KDO 2 lipid A hydroxilated -> ADP + H+ + Heptosyl kdo2 lipidA from pseudomonas in the cytosol. heptosyltransferase I LPS core synthesis, encoded by PP_0342.
- ADP-L-glycero-D-manno-heptose + Heptosyl kdo2 lipidA from pseudomonas -> ADP + H+ + Heptosyl heptosyl kdo2 lipidA from pseudomonas in the cytosol. heptosyltransferase II LPS core synthesis, encoded by PP_0341.
- H2O + UDP 2 3 3 hydroxydode decanoyl glucosamine -> 2 H+ + 2 3 3 hydroxydode decanoyl beta D glucosaminyl 1 phosphate + UMP in the cytosol. UDP sugar hydrolase pseudomonas specific, encoded by PP_2902.